Gut microbiome atlas model msp_0344: Peptidoglycan biosynthesis
Organism: [Anaerotruncus] sp. CAG:390 (metagenomic species pangenome msp_0344)
8 reactions.
The model file names no subsystems; reactions are grouped by the subsystem or pathway that their identifiers have in BiGG, VMH, KEGG or MetaCyc, so a group may be only a fragment of its pathway.

1. UDP-N-acetylmuramoyl-L-alanyl-D-glutamyl-L-lysine:alanyl-D-alanine, EC 6.3.2.10
   ATP + Ala-Ala + UDP-N-acetylmuramoyl-L-alanyl-D-glutamyl-L-lysine → ADP + Phosphate + H+ + UDP-N-acetylmuramoyl-L-alanyl-D-glutamyl-L-lysyl-D-alanyl-D-alanine  (cytosol)

2. UDP-N-acetylmuramoyl-L-alanyl-D-glutamyl-L-lysine:alanyl-D-alanine, EC 6.3.2.10
   ATP + Ala-Ala + UDP-N-acetylmuramoyl-L-alanyl-gamma-D-glutamyl-L-lysine → ADP + Phosphate + H+ + UDPMurAc(oyl-L-Ala-D-gamma-Glu-L-Lys-D-Ala-D-Ala)  (cytosol)

3. UDPMurAc(oyl-L-Ala-D-gamma-Glu-L-Lys-D-Ala-D-Ala):undecaprenyl-, EC 2.7.8.13
   Undecaprenylphosphate + UDPMurAc(oyl-L-Ala-D-gamma-Glu-L-Lys-D-Ala-D-Ala) ⇌ UMP + MurAc(oyl-L-Ala-D-gamma-Glu-L-Lys-D-Ala-D-Ala)-diphospho- undecaprenol  (cytosol)

4. UDPMurAc(oyl-L-Ala-D-gamma-Glu-L-Lys-D-Ala-D-Ala):undecaprenyl-, EC 2.7.8.13
   Undecaprenylphosphate + UDP-N-acetylmuramoyl-L-alanyl-D-glutamyl-6-carboxy-L-lysyl-D-alanyl- D-alanine ⇌ UMP + Undecaprenyl-diphospho-N-acetylmuramoyl-L-alanyl-D-glutamyl-meso-2-6-diaminopimeloyl-D-alanyl-D-alanine  (cytosol)

5. UDP-N-acetylglucosamine-N-acetylmuramyl-(pentapeptide)pyrophosphoryl-undecaprenol N-acetylglucosamine transferase, EC 2.4.1.227
   UDP-N-acetylglucosamine + Undecaprenyl-diphospho-N-acetylmuramoyl-L-alanyl-D-glutamyl-meso-2-6-diaminopimeloyl-D-alanyl-D-alanine ⇌ UDP + Undecaprenyl-diphospho-N-acetylmuramoyl--N-acetylglucosamine-L-ala-D-glu-meso-2-6-diaminopimeloyl-D-ala-D-ala  (cytosol)

6. UDP-N-acetylglucosamine-N-acetylmuramyl-(pentapeptide)pyrophosphoryl-undecaprenol N-acetylglucosamine transferase, EC 2.4.1.227
   UDP-N-acetylglucosamine + MurAc(oyl-L-Ala-D-gamma-Glu-L-Lys-D-Ala-D-Ala)-diphospho- undecaprenol ⇌ UDP + Undecaprenyl-diphospho-N-acetylmuramoyl-(N-acetylglucosamine)-L-alanyl-gamma-D-glutamyl-L-lysyl-D-alanyl-D-alanine  (cytosol)

7. Undecaprenyl-diphospho-N-acetylmuramoyl-(N-acetylglucosamine)-, EC 6.3.1.2
   ATP + NH3 + Undecaprenyl-diphospho-N-acetylmuramoyl-(N-acetylglucosamine)-L-alanyl-gamma-D-glutamyl-L-lysyl-D-alanyl-D-alanine → ADP + Phosphate + H+ + Undecaprenyl-diphospho-N-acetylmuramoyl-(N-acetylglucosamine)-L-alanyl-D-isoglutaminyl-L-lysyl-D-alanyl-D-alanine  (cytosol)

8. Undecaprenyl-diphosphate phosphohydrolase, EC 3.6.1.27
   H2O + Bactoprenyl diphosphate → Phosphate + H+ + Undecaprenylphosphate  (cytosol)